Citrate cycle (TCA cycle) in Parabacteroides merdae ATCC 43184
Subsystem of . (ModelSEED/MicrobiomeNotebooks), a genome-scale metabolic model of Parabacteroides merdae ATCC 43184. It holds 9 reactions and 14 genes.
The model file names no subsystems; reactions are grouped by the subsystem or pathway that their identifiers have in BiGG, VMH, KEGG or MetaCyc, so a group may be only a fragment of its pathway.

- ATP + Pyruvate + H2CO3 <-> ADP + Phosphate + Oxaloacetate + H+ in the cytosol. Pyruvate:carbon-dioxide ligase (ADP-forming) (EC 6.4.1.1), encoded by JJMMAK_03485 or JJMMAK_08295.
- NAD + L-Malate <-> NADH + Oxaloacetate + H+ in the cytosol. (S)-malate:NAD+ oxidoreductase (EC 1.1.1.299, 1.1.1.37), encoded by JJMMAK_05845 or JJMMAK_09960.
- H2O + Acetyl-CoA + Oxaloacetate -> CoA + H+ + Citrate in the cytosol. acetyl-CoA:oxaloacetate C-acetyltransferase (thioester-hydrolysing) (EC 2.3.3.1, 2.3.3.16, 2.3.3.3), encoded by JJMMAK_04275.
- Citrate <-> H2O + cis-Aconitate in the cytosol. citrate hydro-lyase (cis-aconitate-forming) (EC 4.2.1.3, 4.2.1.4), encoded by JJMMAK_04265.
- Isocitrate <-> H2O + cis-Aconitate in the cytosol. isocitrate hydro-lyase (cis-aconitate-forming) (EC 4.2.1.3), encoded by JJMMAK_04265.
- L-Malate <-> H2O + Fumarate in the cytosol. (S)-malate hydro-lyase (fumarate-forming) (EC 4.2.1.2), encoded by JJMMAK_16285.
- NADP + Isocitrate <-> NADPH + H+ + Oxalosuccinate in the cytosol. Isocitrate:NADP+ oxidoreductase (decarboxylating) (EC 1.1.1.42), encoded by JJMMAK_04270.
- H+ + Oxalosuccinate -> CO2 + 2-Oxoglutarate in the cytosol. oxalosuccinate carboxy-lyase (2-oxoglutarate-forming) (EC 1.1.1.42, 4.1.1.-), encoded by JJMMAK_04270.
- CoA + 2-Oxoglutarate + 2 Oxidizedferredoxin -> CO2 + H+ + Succinyl-CoA + 2 Reducedferredoxin in the cytosol. 2-oxoglutarate:ferredoxin oxidoreductase (decarboxylating) (EC 1.2.7.3), encoded by (JJMMAK_08140 or JJMMAK_15700) and (JJMMAK_08135 or JJMMAK_15705) and (JJMMAK_08125 or JJMMAK_15700) and JJMMAK_08120.

Genes: JJMMAK_04270, JJMMAK_03485, JJMMAK_08295, JJMMAK_05845, JJMMAK_09960, JJMMAK_16285, JJMMAK_04265, JJMMAK_04275, JJMMAK_08140, JJMMAK_15700, JJMMAK_08135, JJMMAK_15705, JJMMAK_08125, JJMMAK_08120